One subsystem of nanno_CCMP537_ori (svooss/iSO1949_N_oceanica-GEM), a genome-scale metabolic model of an organism or community that the file does not name: 9 reactions and 8 genes.

- UDP-D-xylose <=> UDP-L-arabinose in the cytoplasm. UDP-L-arabinose 4-epimerase (EC 5.1.3.5), encoded by NSV4U003461.m.20000.
- H2O + UDP-L-arabinose => L-Arabinose + H+ + UDP in the cytoplasm. UDP-L-arabinose degradation, no gene assigned.
- H2O + 2 NAD+ + UDP-galactose => 3 H+ + 2 NADH + UDP-D-galacturonate in the cytoplasm. UDP-D-galactose:NAD+ 6-oxidoreductase (EC 1.1.1.-), encoded by NSV4U001032.m.15870.
- beta-L-Arabinose 1-phosphate + H+ + UDP => Phosphate + UDP-L-arabinose in the cytoplasm. UTP:UTP-monosaccharide-1-phosphate uridylyltransferase (EC 2.7.7.37), encoded by evm.model.NODE_1293_length_138555_cov_23.791967.5.
- Acetyl-CoA + D-Glucosamine 6-phosphate => N-Acetyl-D-glucosamine 6-phosphate + CoA + H+ in the cytoplasm. acetyl-CoA:D-glucosamine-6-phosphate N-acetyltransferase, no gene assigned.
- N-Acetyl-D-glucosamine 6-phosphate <=> N-Acetyl-D-glucosamine 1-phosphate in the cytoplasm. N-Acetyl-D-glucosamine 1-phosphate 1,6-phosphomutase (EC 5.4.2.3), encoded by NSV4U003951.m.20786.
- N-Acetyl-D-glucosamine 1-phosphate + H+ + UTP <=> Diphosphate + UDP-N-acetyl-D-glucosamine in the cytoplasm. UTP:N-acetyl-alpha-D-glucosamine-1-phosphate uridylyltransferase (EC 2.7.7.23), encoded by evm.model.NODE_3280_length_6735_cov_35.639942.1 or evm.model.NODE_3280_length_6735_cov_35.639942.2.
- D-Glucosamine 6-phosphate + H2O => beta-D-Fructose 6-phosphate + Ammonium in the cytoplasm. D-glucosamine-6-phosphate aminohydrolase (ketol isomerizing) (EC 3.5.99.6), encoded by NSV4U011949.m.30754. Closed in the default model.
- beta-D-Fructose 6-phosphate + L-Glutamine => D-Glucosamine 6-phosphate + L-Glutamate in the cytoplasm. L-glutamine:D-fructose-6-phosphate isomerase (deaminating) (EC 2.6.1.16), encoded by evm.model.NODE_8032_length_56989_cov_34.383003.11.

Genes: NSV4U003951.m.20786, NSV4U011949.m.30754, evm.model.NODE_8032_length_56989_cov_34.383003.11, NSV4U003461.m.20000, evm.model.NODE_3280_length_6735_cov_35.639942.1, evm.model.NODE_3280_length_6735_cov_35.639942.2, NSV4U001032.m.15870, evm.model.NODE_1293_length_138555_cov_23.791967.5

Subsystem: Amino sugar and nucleotide sugar metabolism